ModelinRefCondition_csn_c (bgoli/cbmpy-dev): genome-scale metabolic model of an organism or community that the file does not name
File ModelinRefCondition_csn_c.xml in the GitHub repository bgoli/cbmpy-dev.
Model "FAMESynFBAModel_5a03c09ddb57799ed03435916b9114e0" (cbmpy_fbc_model) generated with CBMPy (0.7.3.346) on Sat, 15 Oct 2016 23:04:00.

The model has 905 reactions, 817 metabolites and 0 genes. Metabolites by compartment: cytosol 696, periplasm 59, extracellular space 52, thylakoid lumen 10.
The model file names no subsystems; reactions are grouped by the subsystem or pathway that their identifiers have in BiGG, VMH, KEGG or MetaCyc, so a group may be only a fragment of its pathway.

Subsystems (reactions, genes):
- Cell Envelope Biosynthesis: 70, 0
- Cofactor and Prosthetic Group Biosynthesis: 67, 0
- Exchange and demand reactions: 61, 0
- Reactions with no subsystem: 47, 0
- Transport, Outer Membrane Porin: 44, 0
- Nucleotide Salvage Pathway: 40, 0
- Transport: 35, 0
- Arginine and proline metabolism: 34, 0
- Fatty acid biosynthesis: 30, 0
- Glycerophospholipid metabolism: 24, 0
- Transport, Inner Membrane: 23, 0
- Galactolipids metabolism: 23, 0
- Glycolysis / Gluconeogenesis: 22, 0
- Alternate Carbon Metabolism: 19, 0
- Tyrosine, Tryptophan, and Phenylalanine Metabolism: 19, 0
- tRNA charging: 19, 0
- Porphyrin and chlorophyll metabolism: 19, 0
- Purine and Pyrimidine Biosynthesis: 17, 0
- Oxidative Phosphorylation: 16, 0
- Valine, leucine, and isoleucine metabolism: 14, 0
- Carotenoid biosynthesis: 13, 0
- Pentose phosphate pathway: 12, 0
- Folate Metabolism: 12, 0
- Photosynthesis: 11, 0
- Inorganic Ion Transport and Metabolism: 11, 0
- Sulfolipid Biosynthesis: 10, 0
- Histidine metabolism: 10, 0
- Threonine and Lysine Metabolism: 10, 0
- Citric Acid Cycle: 7, 0
- Ubiquinone and other pterpenoids biosynthesis: 7, 0
- Alanine and Aspartate Metabolism: 6, 0
- Cysteine Metabolism: 6, 0
- Glutamate metabolism: 6, 0
- Lipopolysaccharide Biosynthesis / Recycling: 5, 0
- Pyruvate metabolism: 5, 0
- Glyoxylate and dicarboxylate metabolism: 5, 0
- Nitrogen metabolism: 5, 0
- Methionine Metabolism: 5, 0
- Vitamins and Cofactor Biosynthesis: 4, 0
- Riboflavin metabolism: 3, 0
- Starch and sucrose metabolism: 3, 0
- Fructose and mannose metabolism: 3, 0
- Terpenoid backbone biosynthesis: 3, 0
- Methylglyoxal Metabolism: 3, 0
- Anaplerotic Reactions: 3, 0
- Membrane Lipid Metabolism: 3, 0
- Peptidoglycan biosynthesis: 2, 0
- Vitamin B6 metabolism: 2, 0
- Butanoate metabolism: 2, 0
- Glyoxylate Metabolism: 2, 0
- Cofactor biosynthesis: Vitamin B12: 2, 0
- Heme Degradation: 2, 0
- PHB byosynthesis: 2, 0
- Nucleotides: 2, 0
- cyanophycin metabolism: 2, 0
- Central Metabolism: 2, 0
- Steroid biosynthesis: 2, 0
- Purine metabolism: 2, 0
- NAD Metabolism: 2, 0
- Pyrimidine metabolism: 2, 0
- Gluconeogenesis: 2, 0
- Glycine, serine, alanine, and threonine metabolism: 2, 0
- Polyprenyl Metabolism: 2, 0
- Glycogen and sucrose metabolism: 2, 0
- Tyrosine metabolism: 2, 0
- Folate biosynthesis: 2, 0
- Galactose metabolism: 2, 0
- Glutathione metabolism: 2, 0
- Glycine and Serine Metabolism: 2, 0
- Purine synthesis: 2, 0
- Transport: Thylakoid Membrane: 2, 0
- Nucleotide Metabolism: 1, 0
- Tetrahydrobiopterin: 1, 0
- ROS Detoxification: 1, 0
- Respiration: 1, 0
- Carbon fixation: 1, 0
- TCA cycle: 1, 0
- Amino Acid Metabolism: 1, 0
- Sulfur Cysteine and methionine metabolism: 1, 0
- Sterol Metabolism: 1, 0
- beta-Alanine metabolism: 1, 0
- Pyridoxine Metabolism: 1, 0
- Hydrogen production: 1, 0
- Phenylalanine metabolism: 1, 0
- Transport, Outer Membrane: 1, 0
- Cholesterol metabolism: 1, 0
- Thiamin Biosynthesis: 1, 0
- Thiamine metabolism: 1, 0
- CoA Biosynthesis: 1, 0
- Transport, extracellular: 1, 0
- Urea cycle/amino group metabolism: 1, 0
- Calvin cycle/Pentose phosphate pathway: 1, 0
- Biomass and maintenance functions: 1, 0
- IMP Biosynthesis: 1, 0
- Transport, ABC system: 1, 0
- Vitamin B12 metabolism: 1, 0
- COA SYNTHESIS: 1, 0
- Tryptophan metabolism: 1, 0
- Peptidoglycan Metabolism: 1, 0
- Cofactor and Prosthetic Group Biosynthesis, Porphyrin and Chlorophyll Metabolism: 1, 0
- Heme synthesis: 1, 0
- Inositol phosphate metabolism: 1, 0
- Terpenoid Biosynthesis: 1, 0
- Phenylalanine, tyrosine and tryptophan biosynthesis: 1, 0
- Glycerolipid metabolism: 1, 0
- Phylloquinone biosynthesis: 1, 0
- Glycine, serine and threonine metabolism: 1, 0
- Methionine and cysteine metabolism: 1, 0
- UREA CYCLE: 1, 0
- Photorespiration/Glyoxylate Degredation: 1, 0
- Aminosugar metabolism: 1, 0
- Carbohydrate Metabolism: 1, 0

Biomass reaction BiomassLipid: 0.13211 Digalactosyl-diacylglycerol(n-C16) + 0.009757 Digalactosyl-diacylglycerol(n-C16_1) + 0.00226 Digalactosyl-diacylglycerol(n-C18_0) + 0.002953 Digalactosyl-diacylglycerol(n-C18_1) + 0.002953 Digalactosyl-diacylglycerol(n-C18_1) + 0.033727 Digalactosyl-diacylglycerol(n-C18_2) + 0.073361 Digalactosyl-diacylglycerol(n-C18_3) + 0.000963 Digalactosyl-diacylglycerol(n-C18_3) + 0.00398 Digalactosyl-diacylglycerol(n-C18_4) + 0.192938 1,2-Diacyl-3-beta-D-galactosyl-sn-glycerol (n-C16) + 0.01123 1,2-Diacyl-3-beta-D-galactosyl-sn-glycerol (n-C16_1) + 0.000497 1,2-Diacyl-3-beta-D-galactosyl-sn-glycerol (n-C18_0) + 0.004602 1,2-Diacyl-3-beta-D-galactosyl-sn-glycerol (n-C18_1) + 0.004602 1,2-Diacyl-3-beta-D-galactosyl-sn-glycerol (n-C18_1) + 0.061434 1,2-Diacyl-3-beta-D-galactosyl-sn-glycerol (n-C18_2) + 0.091587 1,2-Diacyl-3-beta-D-galactosyl-sn-glycerol (n-C18_3) + 0.00046 1,2-Diacyl-3-beta-D-galactosyl-sn-glycerol (n-C18_3) + 0.002761 1,2-Diacyl-3-beta-D-galactosyl-sn-glycerol (n-C18_4) + 0.05087 Phosphatidylglycerol (dihexadecanoyl, n-C16_0) + 0.000867 Phosphatidylglycerol (dihexadec-9-enoyl, n-C16_1) + 0.001744 Phosphatidylglycerol (dioctadecanoyl, n-C18_0) + 0.003246 Phosphatidylglycerol (dioctadec-9-enoyl, n-C18_1) + 0.003246 Phosphatidylglycerol (dioctadec-enoyl, n-C18_1) + 0.032967 Phosphatidylglycerol (dioctadec-9-12-dienoyl, n-C18_2) + 6e-06 Phosphatidylglycerol (dioctadec-6-9-12-trienoyl, n-C18_3) + 0.008236 Phosphatidylglycerol (dioctadec-9-12-15-trienoyl, n-C18_3) + 6e-06 Phosphatidylglycerol (dioctadec-6-9-12-15-tetraenoyl, n-C18_4) + 0.151958 Sulfoquinovosyldiacylglycerol (n-C16_0) + 0.017555 Sulfoquinovosyldiacylglycerol (n-C16_1) + 0.003336 Sulfoquinovosyldiacylglycerol (n-C18_0) + 0.01952 Sulfoquinovosyldiacylglycerol (n-C18_1) + 0.01952 Sulfoquinovosyldiacylglycerol (n-C18_1) + 0.051887 Sulfoquinovosyldiacylglycerol (n-C18_2) + 0.001606 Sulfoquinovosyldiacylglycerol (n-C18_3) + 0.002224 Sulfoquinovosyldiacylglycerol (n-C18_3) + 6e-06 Sulfoquinovosyldiacylglycerol (n-C18_4) => Biomass Lipid

Biomass reaction BiomassProtein: 0.0849442 L-Alanine + 0.050423 L-Arginine + 0.0405602 L-Asparagine + 0.050323 L-Aspartate + 0.00996374 L-Cysteine + 0.0556556 L-Glutamine + 0.0605881 L-Glutamate + 0.0738726 Glycine + 0.018619 L-Histidine + 0.0628011 L-Isoleucine + 0.114131 L-Leucine + 0.0418688 L-Lysine + 0.0196255 L-Methionine + 0.040158 L-Phenylalanine + 0.0513274 L-Proline + 0.0580707 L-Serine + 0.0549512 L-Threonine + 0.0154991 L-Tryptophan + 0.0291865 L-Tyrosine + 0.0674315 L-Valine + 4.32 ATP + 4.32 H2O => 4.32 ADP + 4.32 Phosphate + 4.32 H+ + Biomass Protein